Path2Models BMID000000141840: Riboflavin metabolism
Organism: Thermofilum pendens (strain Hrk 5)
2 reactions and 1 gene.
The model assigns no subsystems; reactions are grouped by the KEGG pathway of their KEGG reaction, so a group may be only a fragment of its pathway. Arrows are two-way because the pipeline did not curate directions.

1. ATP:riboflavin 5'-phosphotransferase (MNXR55877_i), EC 2.7.1.26
   H(+) + flavin mononucleotide + ADP <=> riboflavin + ATP  (intracellular)
   Genes: TPEN_RS00485 [Tpen_0098]

2. CTP:riboflavin 5'-phosphotransferase (MNXR57281_i), EC 2.7.1.161
   H(+) + CDP + flavin mononucleotide <=> riboflavin + CTP(3-)  (intracellular)
   Genes: TPEN_RS00485 [Tpen_0098]